One subsystem of Results_151012_ethanol_0.25_iMM904_NADcorrected_1127_FTHFLm_g_m_n_c (tlawrence3/Tasmanian-Devil), a genome-scale metabolic model of Saccharomyces cerevisiae S288C: 5 reactions and 4 genes.
The model file names no subsystems; reactions are grouped by the subsystem or pathway that their identifiers have in BiGG, VMH, KEGG or MetaCyc, so a group may be only a fragment of its pathway.

1. Cystathione b lyase  peroxisomal, EC 4.4.1.8
   L_Cystathionine -> L_Homocysteine + Pyruvate  (peroxisome)
   Genes: STR3 [YGL184C]

2. O-succinylhomoserine lyase (L-cysteine), EC 2.5.1.48
   L_Cysteine + O Succinyl L homoserine -> L_Cystathionine + Succinate  (cytosol)

3. Cystathionine b-lyase, EC 4.4.1.8
   L_Cystathionine -> L_Homocysteine + Pyruvate  (cytosol)
   Genes: IRC7 [YFR055W]

4. Methionine synthase, EC 2.1.1.13
   5_Methyltetrahydrofolate + L_Homocysteine -> L_Methionine + 5 6 7 8 Tetrahydrofolate  (cytosol)
   Genes: MET6 [YER091C]

5. O succinylhomoserine lyase  elimination   reversible, EC 2.5.1.48, 4.2.99.9, 4.3.1
   O Succinyl L homoserine <-> 2_Oxobutanoate + Succinate  (cytosol)
   Genes: YML082W

Genes: IRC7, STR3, MET6, YML082W

Subsystem: Methionine Metabolism